AGORA 1.03 Lachnospira multipara ATCC 19207: Reactions with no subsystem
Organism: Lachnospira multipara ATCC 19207
3 reactions and 8 genes.

1. ATP synthase (four protons for one ATP)
   ADP [cytosol] + 4 H+ [extracellular space] + phosphate [cytosol] => ATP [cytosol] + H2O [cytosol] + 3 H+ [cytosol]
   Genes: g.209041.CDS.1318 and unknown gene and g.209041.CDS.1904 and g.209041.CDS.1796 and g.209041.CDS.1625 and g.209041.CDS.1746 and g.209041.CDS.1533 and g.209041.CDS.1015 and g.209041.CDS.1354

2. hydrogen:ferredoxin oxidoreductase
   Reduced ferredoxin => Oxidized ferredoxin + Hydrogen  (cytosol)

3. biomass064
   0.0079397 10-Formyltetrahydrofolate + 0.0079397 2-Demethylmenaquinone 8 + 0.0079397 5-Methyltetrahydrofolate + 0.0079397 acyl carrier protein + 0.0018061 Peptidoglycan polymer (n subunits) + 0.0079397 Adenosylcobalamin + 0.0018061 Anteisoheptadecanoyllipoteichoic acid (n=24), linked, unsubstituted + 0.0018061 Anteisoheptadecanoyllipoteichoic acid (n=24), linked, N-acetyl-D-glucosamine + 0.0018061 Anteisoheptadecanoyllipoteichoic acid (n=24), linked, D-alanine substituted + 0.0018061 Anteisoheptadecanoyllipoteichoic acid (n=24), linked, glucose substituted + 0.26756 L-alanine + 0.0079397 S-Adenosyl-L-methionine + 0.1934 L-argininium(1+) + 0.14833 L-asparagine + 0.14833 L-aspartate(1-) + 41.2914 ATP + 0.0079397 calcium(2+) + 0.0079397 Chloride + 0.0085871 cardiolipin (tetraoctadecanoyl, n-C18:0) + 0.0085871 cardiolipin (14-methyl-hexadecanoyl, anteiso-C17) + 0.0085871 cardiolipin (15-methyl-hexadecanoyl, iso-C17) + 0.0079397 CoA + 0.0079397 Co2+ + 0.026124 CTP + 0.0079397 Cu2+ + 0.056954 L-cysteine + 0.017399 dATP + 0.0094788 dCTP + 0.0094788 dGTP + DNA replication + 0.017399 dTTP + 0.0079397 FAD + 0.0079397 Fe2+ + 0.0079397 Fe3+ + 0.26101 L-glutamine + 0.26101 L-glutamate(1-) + 0.40933 Glycine + 0.0018061 glycerol teichoic acid (n=45), linked, unsubstituted + 0.0018061 glycerol teichoic acid (n=45), linked, D-ala substituted + 0.0018061 glycerol teichoic acid (n=45), linked, glucose substituted + 0.0079397 Reduced glutathione + 0.042403 GTP + 41.257 H+ + 0.081948 L-histidine + 0.0018061 Isoheptadecanoyllipoteichoic acid (n=24), linked, unsubstituted + 0.0018061 Isoheptadecanoyllipoteichoic acid (n=24), linked, N-acetyl-D-glucosamine + 0.0018061 Isoheptadecanoyllipoteichoic acid (n=24), linked, D-alanine substituted + 0.0018061 Isoheptadecanoyllipoteichoic acid (n=24), linked, glucose substituted + 0.27043 L-isoleucine + 0.0079397 potassium + 0.34746 L-leucine + 0.3237 L-lysinium(1+) + 0.1135 L-methionine + 0.0079397 magnesium + 0.0079397 Mn2+ + 0.0079397 Menaquinone 8 + 0.0079397 NAD+ + 0.0079397 NADP+ + 0.0085871 phosphatidylethanolamine (dioctadecanoyl, n-C18:0) + 0.0085871 Phosphatidylethanolamine (14-methyl-hexadecanoyl, anteiso-C17) + 0.0085871 Phosphatidylethanolamine (15-methyl-hexadecanoyl, iso-C17) + 0.0085871 Phosphatidylglycerol (dioctadecanoyl, n-C18:0) + 0.0085871 Phosphatidylglycerol (14-methyl-hexadecanoyl, anteiso-C17) + 0.0085871 Phosphatidylglycerol (15-methyl-hexadecanoyl, iso-C17) + 0.17619 L-phenylalanine + 0.0079397 Protoheme + 0.16103 L-proline + Protein biosynthesis + 0.0079397 Putrescine + 0.0079397 Pyridoxal 5-phosphate + 0.0079397 Ubiquinone-8 + 0.0079397 Riboflavin + RNA transcription + 0.21675 L-serine + 0.0079397 Siroheme + 0.0079397 sulfate + 0.0079397 Spermidine + 0.0018061 Stearoyllipoteichoic acid (n=24), linked, unsubstituted + 0.0018061 Stearoyllipoteichoic acid (n=24), linked, N-acetyl-D-glucosamine + 0.0018061 Stearoyllipoteichoic acid (n=24), linked, D-alanine substituted + 0.0018061 Stearoyllipoteichoic acid (n=24), linked, glucose substituted + 0.0018061 minor teichoic acid (acetylgalactosamine glucose phosphate, n=30) + 0.0079397 5,6,7,8-Tetrahydrofolate + 0.0079397 Thiamine diphosphate + 0.18684 L-threonine + 0.054496 L-tryptophan + 0.11104 L-tyrosine + 0.0018061 Undecaprenyl diphosphate + 0.028225 UTP + 0.30772 L-valine + 0.0079397 Zinc => 0.0072242 Peptidoglycan polymer (n-1 subunits) + 41.257 ADP + 0.0079397 apoprotein + Produced biomass + 0.0079397 Cobinamide + 0.0079397 5,6-Dimethylbenzimidazole + 45.354 H2O + 41.2491 phosphate + 0.1849 Diphosphate  (cytosol)

Genes: g.209041.CDS.1318, g.209041.CDS.1904, g.209041.CDS.1796, g.209041.CDS.1625, g.209041.CDS.1746, g.209041.CDS.1533, g.209041.CDS.1015, g.209041.CDS.1354